AGORA2 Ochrobactrum anthropi ATCC 49188: Aminosugar metabolism
Organism: Ochrobactrum anthropi ATCC 49188
9 reactions and 15 genes.
Reactions are grouped by the subsystem they have in other AGORA2 strains.

- N-acetyl-D-glucosamine 6-phosphate(2-) + H2O → Acetate + D-Glucosamine 6-phosphate in the cytoplasm. N-Acetylglucosamine-6-Phosphate Deacetylase (EC 3.5.1.25), encoded by g.1468.peg.581.
- D-Glucosamine 6-phosphate + H2O → D-Fructose 6-phosphate + Ammonium in the cytoplasm. Glucosamine-6-Phosphate Deaminase (EC 3.5.99.6), encoded by g.1468.peg.291.
- D-Fructose 6-phosphate + L-glutamine → D-Glucosamine 6-phosphate + L-glutamate in the cytoplasm. Glutamine-Fructose-6-Phosphate Transaminase (EC 2.6.1.16), encoded by 439375.7.3804.peg.
- CDPglucose → CDP-4-dehydro-6-deoxy-D-glucose + H2O in the cytoplasm. CDPglucose 4,6-hydro-lyase (EC 4.2.1.45), encoded by g.1468.peg.0.
- UDP-N-acetyl-D-mannosamine + Undecaprenyl diphospho N-acetyl-glucosamine ⇌ N-Acetyl-beta-D-mannosaminyl-1,4-N-acetyl-D- glucosaminyldiphosphoundecaprenol + H+ + UDP in the cytoplasm. beta-1,4-N-acetylmannosaminyltransferase (EC 2.4.1.187), encoded by g.1468.peg.3482.
- N-Acetyl-D-glucosamine 1-phosphate + H+ + UTP → Diphosphate + UDP-N-acetyl-alpha-D-glucosamine(2-) in the cytoplasm. UDP-N-Acetylglucosamine Diphosphorylase (EC 2.7.7.23), encoded by 439375.7.3805_5_4.peg.
- UDP-N-acetyl-alpha-D-glucosamine(2-) ⇌ UDP-N-acetyl-D-galactosamine(2-) in the cytoplasm. UDP-N-Acetylglucosamine 4-Epimerase (EC 5.1.3.7), encoded by g.1468.peg.1152 or g.1468.peg.2075 or g.1468.peg.1937 or g.1468.peg.2695 or g.1468.peg.3519 or g.1468.peg.2294.
- (R)-3-Hydroxytetradecanoyl-[acyl-carrier protein] + UDP-N-acetyl-alpha-D-glucosamine(2-) ⇌ acyl carrier protein + UDP-3-O-(3-hydroxytetradecanoyl)-N-acetylglucosamine in the cytoplasm. UDP-N-acetylglucosamine acyltransferase (EC 2.3.1.129), encoded by g.1468.peg.1178.
- Phosphoenolpyruvate + UDP-N-acetyl-alpha-D-glucosamine(2-) ⇌ phosphate + UDP-N-acetyl-3-O-(1-carboxyvinyl)-D-glucosamine in the cytoplasm. UDP-N-acetylglucosamine 1-carboxyvinyltransferase (EC 2.5.1.7), encoded by g.1468.peg.2375 or g.1468.peg.2704.